Membrane Lipid Metabolism in an organism or community that the file does not name
Subsystem of B_fragilis (behzadk/ParaGEM), a genome-scale metabolic model of an organism or community that the file does not name. It holds 18 reactions and 6 genes.
The model file names no subsystems; reactions are grouped by the subsystem or pathway that their identifiers have in BiGG, VMH, KEGG or MetaCyc, so a group may be only a fragment of its pathway.

- 2 Acetyl-CoA <-> Acetoacetyl-CoA + CoA in the cytosol. Acetyl-CoA C-acetyltransferase (EC 2.3.1.9), no gene assigned.
- Acetyl-CoA + ATP + Bicarbonate -> ADP + H+ + Malonyl-CoA + Phosphate in the cytosol. Acetyl-CoA carboxylase (EC 6.4.1.2), no gene assigned.
- Acyl carrier protein + Malonyl-CoA <-> CoA + Malonyl-[acyl-carrier protein] in the cytosol. Malonyl-CoA-ACP transacylase (EC 2.3.1.86), encoded by CAH08050_1.
- Acetyl-ACP + H+ + Malonyl-[acyl-carrier protein] -> Acyl carrier protein + Acetoacetyl-ACP + CO2 in the cytosol. Beta-ketoacyl-ACP synthase (EC 2.3.1.86), encoded by CAH05955_1 or CAH08742_1 or CAH09581_1.
- Acyl carrier protein + Acetyl-CoA <-> Acetyl-ACP + CoA in the cytosol. Acetyl-CoA ACP transacylase (EC 2.3.1.86), encoded by CAH05955_1 or CAH08742_1 or CAH09581_1.
- Acetyl-CoA + H+ + Malonyl-[acyl-carrier protein] -> Acetoacetyl-ACP + CO2 + CoA in the cytosol. Beta-ketoacyl-ACP synthase (2) (EC 2.3.1.180), encoded by CAH05955_1 or CAH08742_1 or CAH09581_1.
- H+ + Malonyl-[acyl-carrier protein] -> Acetyl-ACP + CO2 in the cytosol. Malonyl-ACP decarboxylase (EC 4.1.1.87), encoded by CAH05955_1 or CAH08742_1 or CAH09581_1.
- Butanoyl-CoA + FAD <-> Crotonoyl-CoA + FADH2 in the cytosol. Acyl-CoA dehydrogenase (butanoyl-CoA) (EC 1.3.99.3), encoded by CAH08899_1.
- FAD + Hexanoyl-CoA (n-C6:0CoA) <-> FADH2 + Trans-Hex-2-enoyl-CoA in the cytosol. Acyl-CoA dehydrogenase (hexanoyl-CoA) (EC 1.3.99.3), encoded by CAH08899_1.
- Decanoyl-CoA (n-C10:0CoA) + FAD <-> Trans-Dec-2-enoyl-CoA + FADH2 in the cytosol. Acyl-CoA dehydrogenase (decanoyl-CoA) (EC 1.3.99.3), encoded by CAH08899_1.
- FAD + Tetradecanoyl-CoA (n-C14:0CoA) <-> FADH2 + Trans-Tetradec-2-enoyl-CoA in the cytosol. Acyl-CoA dehydrogenase (tetradecanoyl-CoA) (EC 1.3.99.3), encoded by CAH08899_1.
- Tetradecenoyl-CoA (n-C14:1CoA) <-> Trans-Tetradec-2-enoyl-CoA in the cytosol. 3-cis-2-trans-enoyl-CoA isomerase (EC 5.3.3.8), no gene assigned.
- FAD + Palmitoyl-CoA (n-C16:0CoA) <-> FADH2 + Trans-Hexadec-2-enoyl-CoA in the cytosol. Acyl-CoA dehydrogenase (hexadecanoyl-CoA) (EC 1.3.99.3), encoded by CAH08899_1.
- Hexadecenoyl-CoA (n-C16:1CoA) <-> Trans-Hexadec-2-enoyl-CoA in the cytosol. 3-cis-2-trans-enoyl-CoA isomerase (EC 5.3.3.8), no gene assigned.
- FAD + Stearoyl-CoA (n-C18:0CoA) <-> FADH2 + Trans-Octadec-2-enoyl-CoA in the cytosol. Acyl-CoA dehydrogenase (octadecanoyl-CoA), encoded by CAH08899_1.
- Octadecenoyl-CoA (n-C18:1CoA) <-> Trans-Octadec-2-enoyl-CoA in the cytosol. 3-cis-2-trans-enoyl-CoA isomerase (EC 5.3.3.8), no gene assigned.
- H2O + 0.02 CDPdiacylglycerol (E coli) -> CMP + 2 H+ + 0.02 Phosphatidate (E.coli) in the cytosol. CDP-Diacylglycerol pyrophostatase (Ecoli), no gene assigned.
- CTP + H+ + 0.02 Phosphatidate (E.coli) <-> Diphosphate + 0.02 CDPdiacylglycerol (E coli) in the cytosol. CDP-Diacylglycerol synthetase (Ecoli), encoded by CAH06446_1.